One subsystem of Path2Models BMID000000141660, a genome-scale metabolic model of Staphylococcus aureus (strain COL): 4 reactions and 6 genes.
The model assigns no subsystems; reactions are grouped by the KEGG pathway of their KEGG reaction, so a group may be only a fragment of its pathway. Arrows are two-way because the pipeline did not curate directions.

- H(+) + D-alanyl-D-alanine + ADP + phosphate <-> 2 D-alanine zwitterion + ATP in the intracellular. D-alanine:D-alanine ligase (ADP-forming) (EC 6.3.2.4), encoded by SACOL2074.
- pyruvate + D-glutamate <-> D-alanine zwitterion + 2-oxoglutarate in the intracellular. D-Alanine:2-oxoglutarate aminotransferase (EC 2.6.1.21), encoded by SACOL1800.
- D-alanine zwitterion <-> L-alanine zwitterion in the intracellular. alanine racemase (EC 5.1.1.1), encoded by SACOL1434 or SACOL2060.
- H(+) + diphosphate(3-) + AMP + O-D-alanyl-poly(ribitol phosphate) <-> D-alanine zwitterion + poly(ribitol phosphate) + ATP in the intracellular. D-Alanine:poly(ribitol phosphate) ligase (AMP-forming) (EC 6.1.1.13), encoded by SACOL0935 or SACOL0937.

Genes: SACOL2074, SACOL1800, SACOL1434, SACOL2060, SACOL0935, SACOL0937

Subsystem: D-Alanine metabolism